# Microbial metabolism in diverse environments - Eupeodes corollae
KEGG pathway ecoe01120
Organism: Eupeodes corollae (Eukaryotes > Animals > Insects > Diptera)
Projected from a reference pathway through KEGG orthologs, so not all of it need apply to this organism.
Class: Pathway map

Pentose phosphate pathway (Pentose phosphate cycle) (module M00004, complete in this genome)
1) beta-D-Glucose 6-phosphate <=> D-Glucono-1,5-lactone 6-phosphate. beta-D-Glucose 6-phosphate + NADP+ <=> D-Glucono-1,5-lactone 6-phosphate + NADPH + H+ (R02736, EC 1.1.1.363, 1.1.1.49). Catalysed by glucose-6-phosphate 1-dehydrogenase: Zw (129944396). Alternatively: beta-D-Glucose 6-phosphate + NAD+ <=> D-Glucono-1,5-lactone 6-phosphate + NADH + H+ (R10907, EC 1.1.1.363). Catalysed by glucose-6-phosphate 1-dehydrogenase: Zw.
2) D-Glucono-1,5-lactone 6-phosphate <=> 6-Phospho-D-gluconate. D-Glucono-1,5-lactone 6-phosphate + H2O <=> 6-Phospho-D-gluconate (R02035, EC 3.1.1.31). Catalysed by 6-phosphogluconolactonase: 129939288.
3) 6-Phospho-D-gluconate <=> D-Ribulose 5-phosphate. 6-Phospho-D-gluconate + NADP+ <=> D-Ribulose 5-phosphate + CO2 + NADPH + H+ (R01528, EC 1.1.1.44). Catalysed by 6-phosphogluconate dehydrogenase: Pgd (129945597). Alternatively: 6-Phospho-D-gluconate + NAD+ <=> D-Ribulose 5-phosphate + CO2 + NADH + H+ (R10221, EC 1.1.1.343). Catalysed by 6-phosphogluconate dehydrogenase: Pgd.
4) D-Ribulose 5-phosphate <=> D-Xylulose 5-phosphate (R01529, EC 5.1.3.1). Catalysed by ribulose-phosphate 3-epimerase: Rpe (129950140).
5) From the product of step 3: D-Ribulose 5-phosphate <=> D-Ribose 5-phosphate. D-Ribose 5-phosphate <=> D-Ribulose 5-phosphate (R01056, EC 5.3.1.6). Catalysed by ribose 5-phosphate isomerase A: Rpi (129938959).
6) D-Ribose 5-phosphate + D-Xylulose 5-phosphate <=> Sedoheptulose 7-phosphate + D-Glyceraldehyde 3-phosphate. Sedoheptulose 7-phosphate + D-Glyceraldehyde 3-phosphate <=> D-Ribose 5-phosphate + D-Xylulose 5-phosphate (R01641, EC 2.2.1.1). Catalysed by transketolase: 129954263.
7) Sedoheptulose 7-phosphate + D-Glyceraldehyde 3-phosphate <=> D-Erythrose 4-phosphate + D-Fructose 6-phosphate (R08575, EC 2.2.1.2). Catalysed by transaldolase: Taldo (129945353).
8) D-Erythrose 4-phosphate + D-Xylulose 5-phosphate <=> D-Fructose 6-phosphate + D-Glyceraldehyde 3-phosphate. D-Fructose 6-phosphate + D-Glyceraldehyde 3-phosphate <=> D-Erythrose 4-phosphate + D-Xylulose 5-phosphate (R01067, EC 2.2.1.1). Catalysed by transketolase: 129954263.
9) D-Fructose 6-phosphate <=> alpha-D-Glucose 6-phosphate. alpha-D-Glucose 6-phosphate <=> D-Fructose 6-phosphate (R13199, EC 5.3.1.9). Catalysed by glucose-6-phosphate isomerase: Pgi (129952778).
10) alpha-D-Glucose 6-phosphate <=> beta-D-Glucose 6-phosphate (R02739, EC 5.1.3.15, 5.3.1.9). Catalysed by glucose-6-phosphate 1-epimerase: 129949446; glucose-6-phosphate isomerase: Pgi.

Reductive pentose phosphate cycle (Calvin cycle) (module M00165, partly present)
1) CO2 + D-Ribulose 1,5-bisphosphate <=> 3-Phospho-D-glycerate. Reaction R00024. No gene is listed for this step.
2) 3-Phospho-D-glycerate <=> 3-Phospho-D-glyceroyl phosphate. ATP + 3-Phospho-D-glycerate <=> ADP + 3-Phospho-D-glyceroyl phosphate (R01512, EC 2.7.2.3). Catalysed by phosphoglycerate kinase: Pgk (129949697).
3) 3-Phospho-D-glyceroyl phosphate <=> D-Glyceraldehyde 3-phosphate. D-Glyceraldehyde 3-phosphate + Orthophosphate + NAD+ <=> 3-Phospho-D-glyceroyl phosphate + NADH + H+ (R01061, EC 1.2.1.12). Catalysed by glyceraldehyde 3-phosphate dehydrogenase (phosphorylating): 129949431.
4) D-Glyceraldehyde 3-phosphate <=> Glycerone phosphate (R01015, EC 5.3.1.1). Catalysed by triosephosphate isomerase (TIM): Tpi (129953940).
5) D-Glyceraldehyde 3-phosphate + Glycerone phosphate <=> D-Fructose 1,6-bisphosphate. D-Fructose 1,6-bisphosphate <=> Glycerone phosphate + D-Glyceraldehyde 3-phosphate (R01068, EC 4.1.2.13). Catalysed by fructose-bisphosphate aldolase, class I: 129953808.
6) D-Fructose 1,6-bisphosphate <=> D-Fructose 6-phosphate. D-Fructose 1,6-bisphosphate + H2O <=> D-Fructose 6-phosphate + Orthophosphate (R00762, EC 3.1.3.11). Catalysed by fructose-1,6-bisphosphatase I: fbp (129939727).
7) D-Fructose 6-phosphate + D-Glyceraldehyde 3-phosphate <=> D-Erythrose 4-phosphate + D-Xylulose 5-phosphate. Reaction R01067 (129954263), as in step 8 of module M00004.
8) D-Erythrose 4-phosphate + Glycerone phosphate <=> Sedoheptulose 1,7-bisphosphate. Sedoheptulose 1,7-bisphosphate <=> Glycerone phosphate + D-Erythrose 4-phosphate (R01829, EC 4.1.2.13). Catalysed by fructose-bisphosphate aldolase, class I: 129953808.
9) From the product of step 7: D-Erythrose 4-phosphate + D-Fructose 6-phosphate <=> Sedoheptulose 7-phosphate + D-Glyceraldehyde 3-phosphate. Reaction R08575 (Taldo), as in step 7 of module M00004.
10) From the product of step 8: Sedoheptulose 1,7-bisphosphate <=> Sedoheptulose 7-phosphate. Reaction R01845. No gene is listed for this step.
11) Sedoheptulose 7-phosphate + D-Glyceraldehyde 3-phosphate <=> D-Ribose 5-phosphate + D-Xylulose 5-phosphate. Reaction R01641 (129954263), as in step 6 of module M00004.
12) D-Ribose 5-phosphate <=> D-Ribulose 5-phosphate. Reaction R01056 (Rpi), as in step 5 of module M00004.
13) From the product of step 11: D-Xylulose 5-phosphate <=> D-Ribulose 5-phosphate. Reaction R01529 (Rpe), as in step 4 of module M00004.
14) D-Ribulose 5-phosphate <=> D-Ribulose 1,5-bisphosphate. Reaction R01523. No gene is listed for this step.

Further reactions
  Acetyl-CoA <=> Malonyl-CoA. ATP + Acetyl-CoA + HCO3- <=> ADP + Orthophosphate + Malonyl-CoA (R00742, EC 6.4.1.2). Catalysed by acetyl-CoA carboxylase / biotin carboxylase 1: ACC (129952093).
  3-Hydroxypropionyl-CoA <=> Propenoyl-CoA. 3-Hydroxypropionyl-CoA <=> Propenoyl-CoA + H2O (R03045, EC 4.2.1.17). Catalysed by enoyl-CoA hydratase: Echs1 (129941842); enoyl-CoA hydratase / long-chain 3-hydroxyacyl-CoA dehydrogenase: Mtpalpha (129940773).
  Succinate <=> Fumarate. Quinone + Succinate <=> Hydroquinone + Fumarate (R02164, EC 1.3.5.1). Catalysed by succinate dehydrogenase (ubiquinone) flavoprotein subunit: SdhA (129949072); succinate dehydrogenase (ubiquinone) iron-sulfur subunit: 129950102, 129950103; succinate dehydrogenase (ubiquinone) cytochrome b560 subunit: SdhC (129942172); succinate dehydrogenase (ubiquinone) membrane anchor subunit: SdhD (129939510).
  Fumarate <=> (S)-Malate. (S)-Malate <=> Fumarate + H2O (R01082, EC 4.2.1.2). Catalysed by fumarate hydratase, class II: 129938542.
  Crotonoyl-CoA <=> (S)-3-Hydroxybutanoyl-CoA. (S)-3-Hydroxybutanoyl-CoA <=> Crotonoyl-CoA + H2O (R03026, EC 4.2.1.17). Catalysed by enoyl-CoA hydratase: Echs1; enoyl-CoA hydratase / long-chain 3-hydroxyacyl-CoA dehydrogenase: Mtpalpha.
  Acetoacetyl-CoA <=> Acetyl-CoA. 2 Acetyl-CoA <=> CoA + Acetoacetyl-CoA (R00238, EC 2.3.1.9). Catalysed by acetyl-CoA C-acetyltransferase: Acat1 (129940938), Acat2 (129944366).
  Pyruvate <=> Oxaloacetate. ATP + Pyruvate + HCO3- <=> ADP + Orthophosphate + Oxaloacetate (R00344, EC 6.4.1.1). Catalysed by pyruvate carboxylase: PCB (129943444).
  Oxaloacetate <=> (S)-Malate. (S)-Malate + NAD+ <=> Oxaloacetate + NADH + H+ (R00342, EC 1.1.1.37). Catalysed by malate dehydrogenase: Mdh1 (129949944); malate dehydrogenase: Mdh2 (129940212), 129949392.
  2-Oxoglutarate <=> Isocitrate. Isocitrate + NADP+ <=> 2-Oxoglutarate + CO2 + NADPH + H+ (R00267, EC 1.1.1.42). Catalysed by isocitrate dehydrogenase: Idh (129945336).
  Isocitrate <=> cis-Aconitate. Isocitrate <=> cis-Aconitate + H2O (R01900, EC 4.2.1.3). Catalysed by aconitate hydratase: 129943533, 129949329, 129952448.
  cis-Aconitate <=> Citrate. Citrate <=> cis-Aconitate + H2O (R01325, EC 4.2.1.3). Catalysed by aconitate hydratase: 129943533, 129949329, 129952448.
  Citrate <=> Acetyl-CoA. ATP + Citrate + CoA <=> ADP + Orthophosphate + Acetyl-CoA + Oxaloacetate (R00352, EC 2.3.3.8). Catalysed by ATP citrate (pro-S)-lyase: ATPCL (129952712).
  Oxaloacetate + Acetyl-CoA <=> Citrate. Citrate + CoA <=> Acetyl-CoA + H2O + Oxaloacetate (R00351, EC 2.3.3.1). Catalysed by citrate synthase: kdn (129944542).
  Isocitrate <=> Oxalosuccinate. Isocitrate + NADP+ <=> Oxalosuccinate + NADPH + H+ (R01899, EC 1.1.1.42). Catalysed by isocitrate dehydrogenase: Idh.
  Oxalosuccinate <=> 2-Oxoglutarate. Oxalosuccinate <=> 2-Oxoglutarate + CO2 (R00268, EC 1.1.1.42). Catalysed by isocitrate dehydrogenase: Idh.
  2-Oxoglutarate <=> L-Glutamate. L-Glutamate + NADP+ + H2O <=> 2-Oxoglutarate + Ammonia + NADPH + H+ (R00248, EC 1.4.1.3). Catalysed by glutamate dehydrogenase (NAD(P)+): bb8 (129943277), Gdh (129954069).
  Glutaryl-CoA <=> Crotonoyl-CoA. Glutaryl-CoA + Electron-transferring flavoprotein <=> Crotonoyl-CoA + Reduced electron-transferring flavoprotein + CO2 (R02488, EC 1.3.8.6). Catalysed by glutaryl-CoA dehydrogenase: 129941503.
  Glycine <=> L-Serine. 5,10-Methylenetetrahydrofolate + Glycine + H2O <=> Tetrahydrofolate + L-Serine (R00945, EC 2.1.2.1). Catalysed by glycine hydroxymethyltransferase: Shmt (129948351).
  L-Serine <=> Hydroxypyruvate. L-Serine + Glyoxylate <=> Hydroxypyruvate + Glycine (R00588, EC 2.6.1.45). Catalysed by alanine-glyoxylate transaminase / serine-glyoxylate transaminase / serine-pyruvate transaminase: Agxt (129952021).
  Hydroxypyruvate <=> D-Glycerate. D-Glycerate + NAD+ <=> Hydroxypyruvate + NADH + H+ (R01388, EC 1.1.1.81). Catalysed by glyoxylate/hydroxypyruvate reductase: 129940678.
  D-Glycerate <=> 2-Phospho-D-glycerate. D-Glycerate + ATP <=> 2-Phospho-D-glycerate + ADP (R08572, EC 2.7.1.165). Catalysed by glycerate 2-kinase: 129951910.
  2-Phospho-D-glycerate <=> Phosphoenolpyruvate. 2-Phospho-D-glycerate <=> Phosphoenolpyruvate + H2O (R00658, EC 4.2.1.11). Catalysed by enolase 1/2/3: Eno (129949081).
  5-Carboxy-2-pentenoyl-CoA <=> (3S)-3-Hydroxyadipyl-CoA. 5-Carboxy-2-pentenoyl-CoA + H2O <=> (3S)-3-Hydroxyadipyl-CoA (R06942, EC 4.2.1.17). Catalysed by enoyl-CoA hydratase: Echs1; enoyl-CoA hydratase / long-chain 3-hydroxyacyl-CoA dehydrogenase: Mtpalpha.
  Oxaloacetate <=> L-Aspartate. L-Aspartate + 2-Oxoglutarate <=> Oxaloacetate + L-Glutamate (R00355, EC 2.6.1.1). Catalysed by aspartate aminotransferase, cytoplasmic: Got1 (129946978); aspartate aminotransferase, mitochondrial: Got2 (129950015).
  Pyruvate <=> L-Alanine. L-Alanine + 2-Oxoglutarate <=> Pyruvate + L-Glutamate (R00258, EC 2.6.1.2). Catalysed by alanine transaminase: 129944298.
  Acetate <=> Acetyl-CoA. ATP + Acetate + CoA <=> AMP + Diphosphate + Acetyl-CoA (R00235, EC 6.2.1.1). Catalysed by acetyl-CoA synthetase: AcCoAS (129944236).
  Formate + Tetrahydrofolate <=> 10-Formyltetrahydrofolate. Tetrahydrofolate + Formate + ATP <=> ADP + Orthophosphate + 10-Formyltetrahydrofolate (R00943, EC 6.3.4.3). Catalysed by methylenetetrahydrofolate dehydrogenase (NADP+) / methenyltetrahydrofolate cyclohydrolase / formyltetrahydrofolate synthetase: pug (129938627).
  10-Formyltetrahydrofolate <=> 5,10-Methenyltetrahydrofolate. 5,10-Methenyltetrahydrofolate + H2O <=> 10-Formyltetrahydrofolate + H+ (R01655, EC 3.5.4.9). Catalysed by methylenetetrahydrofolate dehydrogenase (NADP+) / methenyltetrahydrofolate cyclohydrolase / formyltetrahydrofolate synthetase: pug.
  5,10-Methenyltetrahydrofolate <=> 5,10-Methylenetetrahydrofolate. 5,10-Methylenetetrahydrofolate + NADP+ <=> 5,10-Methenyltetrahydrofolate + NADPH (R01220, EC 1.5.1.5). Catalysed by methylenetetrahydrofolate dehydrogenase (NADP+) / methenyltetrahydrofolate cyclohydrolase / formyltetrahydrofolate synthetase: pug.
  (2R)-3-Sulfolactate <=> 3-Sulfopyruvate. (2R)-3-Sulfolactate + NAD+ <=> 3-Sulfopyruvate + NADH + H+ (R07136, EC 1.1.1.37). Catalysed by malate dehydrogenase: Mdh1; malate dehydrogenase: Mdh2, 129949392.
  3-Oxopropanoate <=> Acetyl-CoA. 3-Oxopropanoate + CoA + NAD+ <=> Acetyl-CoA + CO2 + NADH + H+ (R00705, EC 1.2.1.18, 1.2.1.27). Catalysed by malonate-semialdehyde dehydrogenase (acetylating) / methylmalonate-semialdehyde dehydrogenase: 129945984.
  3-Oxopropanoate <=> Acetyl-CoA. 3-Oxopropanoate + CoA + NADP+ <=> Acetyl-CoA + CO2 + NADPH + H+ (R00706, EC 1.2.1.18). Catalysed by malonate-semialdehyde dehydrogenase (acetylating) / methylmalonate-semialdehyde dehydrogenase: 129945984.
  D-Fructose 6-phosphate <=> D-Fructose 1,6-bisphosphate. ATP + D-Fructose 6-phosphate <=> ADP + D-Fructose 1,6-bisphosphate (R00756, EC 2.7.1.11). Catalysed by 6-phosphofructokinase 1: Pfk (129948817).
  (S)-Malate <=> Pyruvate + CO2. (S)-Malate + NADP+ <=> Pyruvate + CO2 + NADPH + H+ (R00216, EC 1.1.1.40). Catalysed by malate dehydrogenase (oxaloacetate-decarboxylating)(NADP+): Men-b (129938444), Men (129942438).
  Sulfate <=> Adenylyl sulfate. ATP + Sulfate <=> Diphosphate + Adenylyl sulfate (R00529, EC 2.7.7.4). Catalysed by 3'-phosphoadenosine 5'-phosphosulfate synthase: Papss (129946117).
  Adenylyl sulfate <=> 3'-Phosphoadenylyl sulfate. ATP + Adenylyl sulfate <=> ADP + 3'-Phosphoadenylyl sulfate (R00509, EC 2.7.1.25). Catalysed by 3'-phosphoadenosine 5'-phosphosulfate synthase: Papss.
  Acetaldehyde <=> Acetate. Acetaldehyde + NAD+ + H2O <=> Acetate + NADH + H+ (R00710, EC 1.2.1.3). Catalysed by aldehyde dehydrogenase (NAD+): 129942676, Aldh (129945774); aldehyde dehydrogenase family 7 member A1: Aldh7A1 (129944582).
  Acetaldehyde <=> Acetate. Acetaldehyde + NADP+ + H2O <=> Acetate + NADPH + H+ (R00711, EC 1.2.1.5). Catalysed by aldehyde dehydrogenase (NAD(P)+): Aldh-III (129952818).
  Glycolate <=> Glyoxylate. Glycolate + NADP+ <=> Glyoxylate + NADPH + H+ (R00465, EC 1.1.1.79). Catalysed by glyoxylate/hydroxypyruvate reductase: 129940678.
  Glycolate <=> Glyoxylate. Glycolate + Oxygen <=> Glyoxylate + Hydrogen peroxide (R00475, EC 1.1.3.15). Catalysed by (S)-2-hydroxy-acid oxidase: 129942387, 129942388.
  3-Hydroxypropanoate <=> 3-Oxopropanoate. 3-Hydroxypropanoate + NAD+ <=> 3-Oxopropanoate + NADH + H+ (R01608, EC 1.1.1.59). Catalysed by 3-hydroxyisobutyrate/3-hydroxypropionate dehydrogenase: 129951996.
  Succinate <=> Succinyl-CoA. ITP + Succinate + CoA <=> IDP + Orthophosphate + Succinyl-CoA (R00727, EC 6.2.1.4). Catalysed by succinyl-CoA synthetase alpha subunit: Scsalpha1 (129946345); succinyl-CoA synthetase beta subunit: ScsbetaG (129939297), ScsbetaA (129953671).
  Fumarate + Acetoacetate <=> 4-Fumarylacetoacetate. Acetoacetate + Fumarate <=> 4-Fumarylacetoacetate + H2O (R01364, EC 3.7.1.2). Catalysed by fumarylacetoacetase: Faa (129947788).
  Pyruvate <=> Phosphoenolpyruvate. ATP + Pyruvate <=> ADP + Phosphoenolpyruvate (R00200, EC 2.7.1.40). Catalysed by pyruvate kinase: 129941367, 129947747, 129953704.
  Pyruvate <=> Acetyl-CoA. Pyruvate + CoA + NAD+ <=> Acetyl-CoA + CO2 + NADH + H+ (R00209, EC 1.2.1.104). Catalysed by pyruvate dehydrogenase E1 component subunit alpha: 129944649, 129948233; pyruvate dehydrogenase E1 component subunit beta: Pdhb (129941199); dihydrolipoyl dehydrogenase: 129954258; pyruvate dehydrogenase E2 component (dihydrolipoyllysine-residue acetyltransferase): muc (129950176).
  Succinate semialdehyde <=> Succinate. Succinate semialdehyde + NAD+ + H2O <=> Succinate + NADH + H+ (R00713, EC 1.2.1.24). Catalysed by succinate-semialdehyde dehydrogenase: Ssadh (129942692).
  Oxaloacetate <=> Phosphoenolpyruvate. GTP + Oxaloacetate <=> GDP + Phosphoenolpyruvate + CO2 (R00431, EC 4.1.1.32). Catalysed by phosphoenolpyruvate carboxykinase (GTP): 129938551, 129939696.
  Oxaloacetate <=> Phosphoenolpyruvate. ITP + Oxaloacetate <=> IDP + Phosphoenolpyruvate + CO2 (R00726, EC 4.1.1.32). Catalysed by phosphoenolpyruvate carboxykinase (GTP): 129938551, 129939696.
  L-Glutamate <=> L-Glutamine. 2 L-Glutamate + NAD+ <=> L-Glutamine + 2-Oxoglutarate + NADH + H+ (R00093, EC 1.4.1.14). Catalysed by glutamate synthase (NADH): 129946950.
  L-Glutamate <=> 2-Oxoglutarate. L-Glutamate + NAD+ + H2O <=> 2-Oxoglutarate + Ammonia + NADH + H+ (R00243, EC 1.4.1.3). Catalysed by glutamate dehydrogenase (NAD(P)+): bb8, Gdh.
  2-Oxoglutarate <=> Succinyl-CoA. 2-Oxoglutarate + CoA + NAD+ <=> Succinyl-CoA + CO2 + NADH + H+ (R08549, EC 1.2.1.105). Catalysed by 2-oxoglutarate dehydrogenase E1 component: Nc73EF (129948247); dihydrolipoyl dehydrogenase: 129954258; 2-oxoglutarate dehydrogenase E2 component (dihydrolipoamide succinyltransferase): 129943090.
  L-Glutamate <=> 4-Aminobutanoate. L-Glutamate <=> 4-Aminobutanoate + CO2 (R00261, EC 4.1.1.15). Catalysed by glutamate decarboxylase: Gad1 (129947835).
  4-Aminobutanoate <=> Succinate semialdehyde. 4-Aminobutanoate + 2-Oxoglutarate <=> Succinate semialdehyde + L-Glutamate (R01648, EC 2.6.1.19). Catalysed by 4-aminobutyrate aminotransferase / (S)-3-amino-2-methylpropionate transaminase: Gabat (129947406).
  L-Glutamate <=> L-Glutamyl-tRNA(Glu). tRNA(Glu) + L-Glutamate + ATP <=> L-Glutamyl-tRNA(Glu) + Diphosphate + AMP (R05578, EC 6.1.1.17). Catalysed by glutamyl-tRNA synthetase: GluRS-m (129945834); bifunctional glutamyl/prolyl-tRNA synthetase: GluProRS (129942740).
  5-Aminolevulinate <=> Porphobilinogen. 2 5-Aminolevulinate <=> Porphobilinogen + 2 H2O (R00036, EC 4.2.1.24). Catalysed by porphobilinogen synthase: 129945563.
  Porphobilinogen <=> Hydroxymethylbilane. 4 Porphobilinogen + H2O <=> Hydroxymethylbilane + 4 Ammonia (R00084, EC 2.5.1.61). Catalysed by hydroxymethylbilane synthase: l(3)02640 (129939806).
  Hydroxymethylbilane <=> Uroporphyrinogen III. Hydroxymethylbilane <=> Uroporphyrinogen III + H2O (R03165, EC 4.2.1.75). Catalysed by uroporphyrinogen-III synthase: Uros1 (129950937).
  Isocitrate <=> 2-Oxoglutarate. Isocitrate + NAD+ <=> 2-Oxoglutarate + CO2 + NADH + H+ (R00709, EC 1.1.1.41). Catalysed by isocitrate dehydrogenase (NAD+): Idh3a (129940540), Idh3b (129940618), 129943289.
  3-Phospho-D-glycerate <=> 3-Phosphonooxypyruvate. 3-Phospho-D-glycerate + NAD+ <=> 3-Phosphonooxypyruvate + NADH + H+ (R01513, EC 1.1.1.95). Catalysed by D-3-phosphoglycerate dehydrogenase / 2-oxoglutarate reductase: 129950073.
  D-Ribose 5-phosphate <=> 5-Phospho-alpha-D-ribose 1-diphosphate. ATP + D-Ribose 5-phosphate <=> AMP + 5-Phospho-alpha-D-ribose 1-diphosphate (R01049, EC 2.7.6.1). Catalysed by ribose-phosphate pyrophosphokinase: Prps (129948565).
  L-2-Aminoadipate 6-semialdehyde <=> L-2-Aminoadipate. L-2-Aminoadipate 6-semialdehyde + NAD+ + H2O <=> L-2-Aminoadipate + NADH + H+ (R03102, EC 1.2.1.31). Catalysed by aldehyde dehydrogenase family 7 member A1: Aldh7A1.
  L-2-Aminoadipate 6-semialdehyde <=> L-2-Aminoadipate. L-2-Aminoadipate 6-semialdehyde + NADP+ + H2O <=> L-2-Aminoadipate + NADPH + H+ (R03103, EC 1.2.1.31). Catalysed by aldehyde dehydrogenase family 7 member A1: Aldh7A1.
  L-Serine <=> 5,10-Methylenetetrahydromethanopterin. L-Serine + 5,6,7,8-Tetrahydromethanopterin <=> 5,10-Methylenetetrahydromethanopterin + Glycine + H2O (R09099, EC 2.1.2.1). Catalysed by glycine hydroxymethyltransferase: Shmt.
  2-Phospho-D-glycerate <=> 3-Phospho-D-glycerate (R01518, EC 5.4.2.11). Catalysed by 2,3-bisphosphoglycerate-dependent phosphoglycerate mutase: 129939314, 129941617.
  alpha-D-Glucose 6-phosphate <=> beta-D-Fructose 6-phosphate (R02740, EC 5.3.1.9). Catalysed by glucose-6-phosphate isomerase: Pgi.
  Homogentisate <=> 4-Maleylacetoacetate. Homogentisate + Oxygen <=> 4-Maleylacetoacetate (R02519, EC 1.13.11.5). Catalysed by homogentisate 1,2-dioxygenase: hgo (129951614).
  4-Maleylacetoacetate <=> 4-Fumarylacetoacetate (R03181, EC 5.2.1.2). Catalysed by maleylacetoacetate isomerase: 129938381.
  3-Fumarylpyruvate <=> Fumarate + Pyruvate. 3-Fumarylpyruvate + H2O <=> Fumarate + Pyruvate (R01085, EC 3.7.1.5). Catalysed by acylpyruvate hydrolase: 129950120.
  S-(Hydroxymethyl)glutathione <=> S-Formylglutathione. S-(Hydroxymethyl)glutathione + NAD+ <=> S-Formylglutathione + NADH + H+ (R06983, EC 1.1.1.284). Catalysed by S-(hydroxymethyl)glutathione dehydrogenase / alcohol dehydrogenase: Fdh (129940446).
  S-Formylglutathione <=> Formate. S-Formylglutathione + H2O <=> Formate + Glutathione (R00527, EC 3.1.2.12). Catalysed by S-formylglutathione hydrolase: 129940062.
  Xanthine <=> Urate. Xanthine + NAD+ + H2O <=> Urate + NADH + H+ (R02103, EC 1.17.1.4). Catalysed by xanthine dehydrogenase/oxidase: 129938829, 129942966, ry (129949495).
  Urate <=> 5-Hydroxyisourate. Urate + Oxygen + H2O <=> 5-Hydroxyisourate + Hydrogen peroxide (R02106, EC 1.7.3.3). Catalysed by urate oxidase: Uro (129951154), 129952112, 129952546.
  5-Hydroxyisourate <=> 5-Hydroxy-2-oxo-4-ureido-2,5-dihydro-1H-imidazole-5-carboxylate. 5-Hydroxyisourate + H2O <=> 5-Hydroxy-2-oxo-4-ureido-2,5-dihydro-1H-imidazole-5-carboxylate (R06601, EC 3.5.2.17). Catalysed by 5-hydroxyisourate hydrolase: 129940979.
  (S)-Allantoin <=> Allantoate. (S)-Allantoin + H2O <=> Allantoate (R02425, EC 3.5.2.5). Catalysed by allantoinase: 129946444.
  Ammonia <=> L-Glutamine. ATP + L-Glutamate + Ammonia <=> ADP + Orthophosphate + L-Glutamine (R00253, EC 6.3.1.2). Catalysed by glutamine synthetase: Gs2 (129945626), Gs1 (129949749).
  1,3,7-Trimethyluric acid <=> 3,6,8-Trimethylallantoin. 1,3,7-Trimethyluric acid + Oxygen + 2 H2O <=> 3,6,8-Trimethylallantoin + CO2 + Hydrogen peroxide (R07981, EC 1.7.3.3). Catalysed by urate oxidase: Uro, 129952112, 129952546.
  3'-Phosphoadenylyl sulfate <=> Adenylyl sulfate. 3'-Phosphoadenylyl sulfate + H2O <=> Adenylyl sulfate + Orthophosphate (R00508, EC 3.1.3.7). Catalysed by 3'(2'), 5'-bisphosphate nucleotidase: 129938726; Golgi-resident PAP phosphatase: 129945360.
  Sulfite <=> Sulfate. Sulfite + Oxygen + H2O <=> Sulfate + Hydrogen peroxide (R00533, EC 1.8.3.1). Catalysed by sulfite oxidase: shop (129941147).
  Hydrogen sulfide <=> S-Sulfanylglutathione. Hydrogen sulfide + Glutathione + Quinone <=> S-Sulfanylglutathione + Hydroquinone (R11929, EC 1.8.5.8). Catalysed by eukaryotic sulfide quinone oxidoreductase: Sqor (129946931).
  S-Sulfanylglutathione <=> Sulfite. S-Sulfanylglutathione + Oxygen + H2O <=> Glutathione + Sulfite (R08678, EC 1.13.11.18). Catalysed by sulfur dioxygenase: 129949628.
  Methanethiol <=> Hydrogen sulfide. Methanethiol + Oxygen + H2O <=> Hydrogen sulfide + Formaldehyde + Hydrogen peroxide (R01851, EC 1.8.3.4). Catalysed by methanethiol oxidase: 129941999.
  D-Glucose 1-phosphate <=> UDP-glucose. UTP + D-Glucose 1-phosphate <=> Diphosphate + UDP-glucose (R00289, EC 2.7.7.9). Catalysed by UTP--glucose-1-phosphate uridylyltransferase: UGP (129945333).
  UDP-glucose <=> UDP-glucuronate. UDP-glucose + H2O + 2 NAD+ <=> UDP-glucuronate + 2 NADH + 2 H+ (R00286, EC 1.1.1.22). Catalysed by UDPglucose 6-dehydrogenase: sgl (129944251).
  O-Phospho-L-serine <=> L-Serine. O-Phospho-L-serine + H2O <=> L-Serine + Orthophosphate (R00582, EC 3.1.3.3). Catalysed by phosphoserine phosphatase: aay (129948607).
  Ethanol <=> Acetaldehyde. Ethanol + NADP+ <=> Acetaldehyde + NADPH + H+ (R00746, EC 1.1.1.2). Catalysed by alcohol dehydrogenase (NADP+): 129943537.
  Ethanol <=> Acetaldehyde. Ethanol + NAD+ <=> Acetaldehyde + NADH + H+ (R00754, EC 1.1.1.1). Catalysed by alcohol dehydrogenase: 129947910; S-(hydroxymethyl)glutathione dehydrogenase / alcohol dehydrogenase: Fdh.
  D-Fructose <=> D-Fructose 1-phosphate. ATP + D-Fructose <=> ADP + D-Fructose 1-phosphate (R00866, EC 2.7.1.3). Catalysed by ketohexokinase: 129941211.
  D-Fructose 1-phosphate <=> Glycerone phosphate. D-Fructose 1-phosphate <=> Glycerone phosphate + D-Glyceraldehyde (R02568, EC 4.1.2.13). Catalysed by fructose-bisphosphate aldolase, class I: 129953808.
  alpha-D-Glucose <=> beta-D-Glucose (R01602, EC 5.1.3.3). Catalysed by aldose 1-epimerase: 129947667.
  beta-D-Glucose <=> beta-D-Glucose 6-phosphate. ATP + beta-D-Glucose <=> ADP + beta-D-Glucose 6-phosphate (R01600, EC 2.7.1.1, 2.7.1.2). Catalysed by hexokinase: 129944317, 129949261, 129953367; glucokinase: 129949262.
  alpha-D-Glucose <=> alpha-D-Glucose 6-phosphate. ATP + alpha-D-Glucose <=> ADP + alpha-D-Glucose 6-phosphate (R01786, EC 2.7.1.1, 2.7.1.2). Catalysed by hexokinase: 129944317, 129949261, 129953367; glucokinase: 129949262.
  D-Glucose 1-phosphate <=> alpha-D-Glucose 6-phosphate (R00959, EC 5.4.2.2). Catalysed by phosphoglucomutase: Pgm1 (129946230), Pgm2a (129951041).
  Butanoyl-CoA <=> Crotonoyl-CoA. Butanoyl-CoA + FAD <=> FADH2 + Crotonoyl-CoA (R01175, EC 1.3.8.1). Catalysed by butyryl-CoA dehydrogenase: Arc42 (129941468).
  Benzoyl phosphate <=> Benzoate. Benzoyl phosphate + H2O <=> Benzoate + Orthophosphate (R01421, EC 3.6.1.7). Catalysed by acylphosphatase: 129938561.
  Pyridoxamine <=> Pyridoxal. Pyridoxamine + H2O + Oxygen <=> Pyridoxal + Ammonia + Hydrogen peroxide (R01710, EC 1.4.3.5). Catalysed by pyridoxamine 5'-phosphate oxidase: 129943290.
  Pyridoxine <=> Pyridoxal. Pyridoxine + Oxygen <=> Pyridoxal + Hydrogen peroxide (R01711, EC 1.4.3.5). Catalysed by pyridoxamine 5'-phosphate oxidase: 129943290.
  L-Threonine <=> Glycine. L-Threonine <=> Glycine + Acetaldehyde (R00751, EC 4.1.2.48). Catalysed by threonine aldolase: 129939228.
  (S)-Lactate <=> Pyruvate. (S)-Lactate + NAD+ <=> Pyruvate + NADH + H+ (R00703, EC 1.1.1.27). Catalysed by L-lactate dehydrogenase: 129946696.
  6-Hydroxyhexanoic acid <=> Adipate semialdehyde. 6-Hydroxyhexanoic acid + NADP+ <=> Adipate semialdehyde + NADPH + H+ (R05231, EC 1.1.1.2). Catalysed by alcohol dehydrogenase (NADP+): 129943537.
  3-Hydroxy-3-(4-methylpent-3-en-1-yl)glutaryl-CoA <=> 7-Methyl-3-oxo-6-octenoyl-CoA. 3-Hydroxy-3-(4-methylpent-3-en-1-yl)glutaryl-CoA <=> 7-Methyl-3-oxo-6-octenoyl-CoA + Acetate (R08090, EC 4.1.3.4). Catalysed by hydroxymethylglutaryl-CoA lyase: 129938884.
  O-Phospho-L-serine <=> 3-Phosphonooxypyruvate. O-Phospho-L-serine + 2-Oxoglutarate <=> 3-Phosphonooxypyruvate + L-Glutamate (R04173, EC 2.6.1.52). Catalysed by phosphoserine aminotransferase: 129938743, 129939531.
  Chloroacetaldehyde <=> Chloroacetic acid. Chloroacetaldehyde + NAD+ + H2O <=> Chloroacetic acid + NADH + H+ (R05286, EC 1.2.1.3). Catalysed by aldehyde dehydrogenase (NAD+): 129942676, Aldh.
  trans-3-Chloro-2-propene-1-ol <=> trans-3-Chloroallyl aldehyde. trans-3-Chloro-2-propene-1-ol + NAD+ <=> trans-3-Chloroallyl aldehyde + NADH + H+ (R05233, EC 1.1.1.1). Catalysed by alcohol dehydrogenase: 129947910; S-(hydroxymethyl)glutathione dehydrogenase / alcohol dehydrogenase: Fdh.
  trans-3-Chloroallyl aldehyde <=> trans-3-Chloroacrylic acid. trans-3-Chloroallyl aldehyde + H2O <=> trans-3-Chloroacrylic acid + 2 H+ (R05237, EC 1.2.1.3). Catalysed by aldehyde dehydrogenase (NAD+): 129942676, Aldh.
  cis-3-Chloro-2-propene-1-ol <=> cis-3-Chloroallyl aldehyde. cis-3-Chloro-2-propene-1-ol + NAD+ <=> cis-3-Chloroallyl aldehyde + NADH + H+ (R05234, EC 1.1.1.1). Catalysed by alcohol dehydrogenase: 129947910; S-(hydroxymethyl)glutathione dehydrogenase / alcohol dehydrogenase: Fdh.
  cis-3-Chloroallyl aldehyde <=> cis-3-Chloroacrylic acid. cis-3-Chloroallyl aldehyde + H2O <=> cis-3-Chloroacrylic acid + 2 H+ (R05238, EC 1.2.1.3). Catalysed by aldehyde dehydrogenase (NAD+): 129942676, Aldh.
  Phenylacetaldehyde <=> Phenylacetic acid. Phenylacetaldehyde + NAD+ + H2O <=> Phenylacetic acid + NADH + H+ (R02536, EC 1.2.1.5). Catalysed by aldehyde dehydrogenase (NAD(P)+): Aldh-III.
  Phenylacetaldehyde <=> Phenylacetic acid. Phenylacetaldehyde + NADP+ + H2O <=> Phenylacetic acid + NADPH + H+ (R02537, EC 1.2.1.5). Catalysed by aldehyde dehydrogenase (NAD(P)+): Aldh-III.
  1-Hydroxymethylnaphthalene <=> 1-Naphthaldehyde. 1-Hydroxymethylnaphthalene + NAD+ <=> 1-Naphthaldehyde + NADH + H+ (R06917, EC 1.1.1.1). Catalysed by alcohol dehydrogenase: 129947910; S-(hydroxymethyl)glutathione dehydrogenase / alcohol dehydrogenase: Fdh.
  (2-Naphthyl)methanol <=> 2-Naphthaldehyde. (2-Naphthyl)methanol + NAD+ <=> 2-Naphthaldehyde + NADH + H+ (R06927, EC 1.1.1.1). Catalysed by alcohol dehydrogenase: 129947910; S-(hydroxymethyl)glutathione dehydrogenase / alcohol dehydrogenase: Fdh.
  L-Fuconate <=> 2-Dehydro-3-deoxy-L-fuconate. L-Fuconate <=> 2-Dehydro-3-deoxy-L-fuconate + H2O (R03688, EC 4.2.1.68). Catalysed by L-fuconate dehydratase: 129952771.

Other genes on the map
  Amacr (129949361): alpha-methylacyl-CoA racemase [K01796; EC 5.1.99.4]

Modules complete in this genome
  Pentose phosphate pathway (Pentose phosphate cycle) (M00004)
  Pentose phosphate pathway, oxidative phase, glucose-6P => ribulose-5P (M00006)
  Pentose phosphate pathway, non-oxidative phase, fructose-6P => ribose-5P (M00007)
